One subsystem of AGORA 1.03 Bacteroides fragilis 3_1_12, a genome-scale metabolic model of Bacteroides fragilis 3_1_12: 67 reactions and 34 genes.

1. 2,3-Cyclic UMP 3-nucleotidohydrolase
   2,3-cyclic UMP(1-) + H2O → 3-UMP(2-) + H+  (cytosol)
   Genes: 457424.5.peg.2962 or 457424.5.peg.3820 or 457424.5.peg.441

2. 2,3-Cyclic CMP 3-nucleotidohydrolase
   2,3-Cyclic CMP + H2O → 3-cmp + H+  (cytosol)
   Genes: 457424.5.peg.2962 or 457424.5.peg.3820 or 457424.5.peg.441

3. 2,3-Cyclic AMP 3-nucleotidohydrolase
   2,3-Cyclic AMP + H2O → 3-AMP(2-) + H+  (cytosol)
   Genes: 457424.5.peg.2962 or 457424.5.peg.3820 or 457424.5.peg.441

4. 2,3-Cyclic GMP 3-nucleotidohydrolase
   2,3-Cyclic GMP + H2O → 3-GMP + H+  (cytosol)
   Genes: 457424.5.peg.2962 or 457424.5.peg.3820 or 457424.5.peg.441

5. Adenylate Kinase, EC 2.7.4.3
   AMP + ATP ⇌ 2 ADP  (cytosol)
   Genes: 457424.5.peg.2001

6. Adentylate Kinase (GTP), EC 2.7.4.10, 2.7.4.4
   AMP + GTP ⇌ ADP + GDP  (cytosol)
   Genes: 457424.5.peg.2001

7. ADPribose Diphosphatase, EC 3.6.1.13
   ADPribose + H2O → AMP + 2 H+ + alpha-D-Ribose 5-phosphate  (cytosol)
   Genes: 457424.5.peg.4163

8. Adenylyl-Selenate Kinase, EC 2.7.1.25
   Adenylylselenate + ATP → 3-Phosphoadenylylselenate + ADP + H+  (cytosol)
   Genes: 457424.5.peg.331

9. Adenylosuccinate Synthase, EC 6.3.4.4
   L-aspartate(1-) + GTP + IMP → N6-(1,2-Dicarboxyethyl)-AMP + GDP + 2 H+ + phosphate  (cytosol)
   Genes: 457424.5.peg.3478

10. AMP nucleosidase, EC 3.2.2.4
   AMP + H2O → Adenine + alpha-D-Ribose 5-phosphate  (cytosol)
   Genes: 457424.5.peg.1394

11. Purine-Nucleoside Phosphorylase (Adenosine), EC 2.4.2.1
   Adenosine + phosphate ⇌ Adenine + alpha-D-Ribose 1-phosphate  (cytosol)
   Genes: 457424.5.peg.4395 or 457424.5.peg.4438

12. Purine-Nucleoside Phosphorylase (Xanthosine), EC 2.4.2.-, 2.4.2.1
   phosphate + xanthosine ⇌ alpha-D-Ribose 1-phosphate + Xanthine  (cytosol)
   Genes: 457424.5.peg.4395 or 457424.5.peg.4438

13. 3, 5-Bisphosphate Nucleotidase, EC 3.1.3.7, 3.1.3.97
   H2O + adenosine 3,5-bismonophosphate(4-) → AMP + phosphate  (cytosol)
   Genes: 457424.5.peg.329

14. ATPcytidine 5-Phosphotransferase, EC 2.7.1.213, 2.7.1.48
   ATP + Cytidine → ADP + CMP + H+  (cytosol)
   Genes: 457424.5.peg.4102

15. cytidine kinase (GTP), EC 2.7.1.213, 2.7.1.48
   Cytidine + GTP → CMP + GDP + H+  (cytosol)
   Genes: 457424.5.peg.4102

16. Cytidylate Kinase (CMP), EC 2.7.4.14, 2.7.4.25
   ATP + CMP ⇌ ADP + CDP  (cytosol)
   Genes: 457424.5.peg.3522 or 457424.5.peg.3581

17. adenylate kinase (CTP)
   AMP + CTP ⇌ ADP + CDP  (cytosol)
   Genes: 457424.5.peg.2001

18. Nucleoside-Diphosphate Kinase (ATP:CDP), EC 2.7.4.6
   ATP + CDP ⇌ ADP + CTP  (cytosol)
   Genes: 457424.5.peg.3715

19. ribonucleoside-triphosphate reductase (CTP), EC 1.17.4.2
   CTP + Reduced thioredoxin → dCTP + H2O + Oxidized thioredoxin  (cytosol)
   Genes: 457424.5.peg.3895

20. adenylate kinase (dCTP)
   AMP + dCTP ⇌ ADP + dCDP  (cytosol)
   Genes: 457424.5.peg.2001

21. Cytidylate Kinase (dCMP), EC 2.7.4.13, 2.7.4.14, 2.7.4.25
   ATP + dCMP ⇌ ADP + dCDP  (cytosol)
   Genes: 457424.5.peg.3522 or 457424.5.peg.3581

22. Nucleoside-Diphosphate Kinase (ATP:dCDP), EC 2.7.4.6
   ATP + dCDP ⇌ ADP + dCTP  (cytosol)
   Genes: 457424.5.peg.3715

23. Ribonucleoside-Diphosphate Reductase (CDP), EC 1.17.4.1
   CDP + Reduced thioredoxin → dCDP + H2O + Oxidized thioredoxin  (cytosol)
   Genes: 457424.5.peg.589 and 457424.5.peg.590

24. Deoxyguanylate Kinase (dGMP:ATP), EC 2.7.4.12, 2.7.4.13, 2.7.4.8
   ATP + dGMP ⇌ ADP + dGDP  (cytosol)
   Genes: 457424.5.peg.3911

25. adenylate kinase (dGTP)
   AMP + dGTP ⇌ ADP + dGDP  (cytosol)
   Genes: 457424.5.peg.2001

26. Nucleoside-Diphosphate Kinase (ATP:dGDP), EC 2.7.4.6
   ATP + dGDP ⇌ ADP + dGTP  (cytosol)
   Genes: 457424.5.peg.3715

27. Nucleoside triphosphate tripolyhydrolase, EC 3.1.5.1
   dGTP + H2O → Deoxyguanosine + triphosphate(5-)  (cytosol)
   Genes: 457424.5.peg.1807 or 457424.5.peg.2626

28. adenylate kinase (Inorganic triphosphate), EC 2.7.4.3
   AMP + triphosphate(5-) ⇌ ADP + Diphosphate  (cytosol)
   Genes: 457424.5.peg.2001

29. Deoxyuridine Kinase (ATP:Deoxyuridine), EC 2.7.1.145, 2.7.1.21
   ATP + Deoxyuridine → ADP + dUMP + H+  (cytosol)
   Genes: 457424.5.peg.2259

30. Thymidylate Synthase, EC 2.1.1.45
   dUMP + 5,10-Methylenetetrahydrofolate → 7,8-Dihydrofolate + dTMP  (cytosol)
   Genes: 457424.5.peg.3247 or 457424.5.peg.3510

31. DTMP Kinase, EC 2.7.4.12, 2.7.4.13, 2.7.4.9
   ATP + dTMP → ADP + dTDP  (cytosol)

32. adenylate kinase (dTTP)
   AMP + dTTP ⇌ ADP + dTDP  (cytosol)
   Genes: 457424.5.peg.2001

33. Nucleoside-Diphosphate Kinase (ATP:dTDP), EC 2.7.4.6
   ATP + dTDP ⇌ ADP + dTTP  (cytosol)
   Genes: 457424.5.peg.3715

34. ATP:dUMP Phosphotransferase
   ATP + dUMP ⇌ ADP + dUDP  (cytosol)
   Genes: 457424.5.peg.901

35. adenylate kinase (dUTP)
   AMP + dUTP ⇌ ADP + dUDP  (cytosol)
   Genes: 457424.5.peg.2001

36. Nucleoside-Diphosphate Kinase (ATP:dUDP), EC 2.7.4.6
   ATP + dUDP ⇌ ADP + dUTP  (cytosol)
   Genes: 457424.5.peg.3715

37. Deoxyuridine Phosphorylase, EC 2.4.2.1, 2.4.2.2, 2.4.2.3
   Deoxyuridine + phosphate ⇌ 2-Deoxy-D-ribose 1-phosphate + uracil  (cytosol)
   Genes: 457424.5.peg.4395 or 457424.5.peg.4438

38. IMP Dehydrogenase, EC 1.1.1.205
   H2O + IMP + NAD+ → H+ + NADH + Xanthosine 5-phosphate  (cytosol)
   Genes: 457424.5.peg.4278 or 457424.5.peg.4504

39. GMP Synthase, EC 6.3.5.2
   ATP + L-glutamine + H2O + Xanthosine 5-phosphate → AMP + L-glutamate(1-) + GMP + 2 H+ + Diphosphate  (cytosol)
   Genes: 457424.5.peg.1865

40. Guanylate Kinase (GMP:ATP), EC 2.7.4.8
   ATP + GMP ⇌ ADP + GDP  (cytosol)
   Genes: 457424.5.peg.3911

41. guanylate kinase (GMPdATP), EC 2.7.4.8
   dATP + GMP ⇌ dADP + GDP  (cytosol)
   Genes: 457424.5.peg.3911

42. adenylate kinase (dATP)
   AMP + dATP ⇌ ADP + dADP  (cytosol)
   Genes: 457424.5.peg.2001

43. Nucleoside-Diphosphate Kinase (ATP:dADP), EC 2.7.4.6
   ATP + dADP ⇌ ADP + dATP  (cytosol)
   Genes: 457424.5.peg.3715

44. ATP:AMP Phosphotransferase Ec:2.7.4.11
   ATP + dAMP(2-) ⇌ ADP + dADP  (cytosol)
   Genes: 457424.5.peg.2001

45. 5-Nucleotidase (GMP), EC 3.1.3.5
   GMP + H2O → Guanosine + phosphate  (cytosol)
   Genes: (457424.5.peg.2414 and 457424.5.peg.2415) or 457424.5.peg.2962 or 457424.5.peg.441

46. 5-Nucleotidase (XMP), EC 3.1.3.5
   H2O + Xanthosine 5-phosphate → phosphate + xanthosine  (cytosol)
   Genes: (457424.5.peg.2414 and 457424.5.peg.2415) or 457424.5.peg.2962 or 457424.5.peg.441

47. Nucleoside-Diphosphate Kinase (ATP:GDP), EC 2.7.4.6
   ATP + GDP ⇌ ADP + GTP  (cytosol)
   Genes: 457424.5.peg.3715

48. Nucleoside-Diphosphate Kinase (ATP:UDP), EC 2.7.4.6
   ATP + UDP ⇌ ADP + UTP  (cytosol)
   Genes: 457424.5.peg.3715

49. CTP Synthase (NH3), EC 6.3.4.2
   ATP + Ammonium + UTP → ADP + CTP + 2 H+ + phosphate  (cytosol)
   Genes: 457424.5.peg.1574

50. UTPcytidine 5-phosphotransferase
   Cytidine + UTP → CMP + H+ + UDP  (cytosol)
   Genes: 457424.5.peg.4102

51. ribonucleoside-triphosphate reductase (UTP), EC 1.17.4.2
   Reduced thioredoxin + UTP → dUTP + H2O + Oxidized thioredoxin  (cytosol)
   Genes: 457424.5.peg.3895

52. Uridine triphosphate:AMP phosphotransferase
   AMP + UTP ⇌ ADP + UDP  (cytosol)
   Genes: 457424.5.peg.2001

53. 5-Nucleotidase (dAMP), EC 3.1.3.5, 3.1.3.89
   dAMP(2-) + H2O → 2-deoxyadenosine + phosphate  (cytosol)
   Genes: (457424.5.peg.2414 and 457424.5.peg.2415) or 457424.5.peg.2962 or 457424.5.peg.441

54. 5-Nucleotidase (AMP), EC 3.1.3.5
   AMP + H2O → Adenosine + phosphate  (cytosol)
   Genes: (457424.5.peg.2414 and 457424.5.peg.2415) or 457424.5.peg.2962 or 457424.5.peg.441

55. 5-Nucleotidase (dGMP), EC 3.1.3.5, 3.1.3.89
   dGMP + H2O → Deoxyguanosine + phosphate  (cytosol)
   Genes: (457424.5.peg.2414 and 457424.5.peg.2415) or 457424.5.peg.2962 or 457424.5.peg.441

56. guanosine-3,5-bis(diphosphate) 3-diphosphatase, EC 3.1.7.2
   H2O + Guanosine 3,5-bis(diphosphate) → GDP + Diphosphate  (cytosol)
   Genes: 457424.5.peg.1273

57. Ribonucleoside-Diphosphate Reductase (ADP), EC 1.17.4.1
   ADP + Reduced thioredoxin → dADP + H2O + Oxidized thioredoxin  (cytosol)
   Genes: 457424.5.peg.589 and 457424.5.peg.590

58. Ribonucleoside-Diphosphate Reductase (GDP), EC 1.17.4.1
   GDP + Reduced thioredoxin → dGDP + H2O + Oxidized thioredoxin  (cytosol)
   Genes: 457424.5.peg.589 and 457424.5.peg.590

59. Ribonucleoside-Diphosphate Reductase (UDP), EC 1.17.4.1
   Reduced thioredoxin + UDP → dUDP + H2O + Oxidized thioredoxin  (cytosol)
   Genes: 457424.5.peg.589 and 457424.5.peg.590

60. ribonucleoside-triphosphate reductase (ATP), EC 1.17.4.2
   ATP + Reduced thioredoxin → dATP + H2O + Oxidized thioredoxin  (cytosol)
   Genes: 457424.5.peg.3895

61. ribonucleoside-triphosphate reductase (GTP), EC 1.17.4.2
   GTP + Reduced thioredoxin → dGTP + H2O + Oxidized thioredoxin  (cytosol)
   Genes: 457424.5.peg.3895

62. Sulfate Adenylyltransferase, EC 2.7.7.4
   ATP + H+ + sulfate → 5-adenylyl sulfate(2-) + Diphosphate  (cytosol)
   Genes: 457424.5.peg.332 and 457424.5.peg.333

63. Adenylyl-Sulfate Kinase, EC 2.7.1.25
   5-adenylyl sulfate(2-) + ATP → ADP + H+ + Phosphoadenosine phosphosulfate  (cytosol)
   Genes: 457424.5.peg.331

64. Thymidine Kinase (ATP:Thymidine), EC 2.7.1.145, 2.7.1.21
   ATP + Thymidine → ADP + dTMP + H+  (cytosol)
   Genes: 457424.5.peg.2259

65. UMP Kinase, EC 2.7.4.14, 2.7.4.22, 2.7.4.4
   ATP + UMP ⇌ ADP + UDP  (cytosol)
   Genes: 457424.5.peg.901

66. ITPcytidine 5-phosphotransferase
   Cytidine + ITP(3-) → CMP + H+ + IDP(3-)  (cytosol)
   Genes: 457424.5.peg.3522 or 457424.5.peg.3581

67. Nucleoside-Diphosphate Kinase (ATP:IDP), EC 2.7.4.6
   ATP + IDP(3-) ⇌ ADP + ITP(3-)  (cytosol)
   Genes: 457424.5.peg.3715

Subsystem: Nucleotide interconversion